glycolysis II (from fructose 6-phosphate) in Phenylobacterium zucineum
Subsystem of Phenylobacterium-zucineum (paromita98/RECONSTRUCTION-OF-GENOME-SCALE-METABOLIC-MODEL), a genome-scale metabolic model of Phenylobacterium zucineum. It holds 39 reactions and 12 genes.

reaction | equation | compartment | EC | gene rule | PMID
2-phospho-D-glycerate hydro-lyase (phosphoenolpyruvate-forming) | 2-Phospho-D-glycerate ⇌ H2O + Phosphoenolpyruvate | cytosol | 4.2.1.11 | NC_011144_1_1957917_1956661 | -
ATP:pyruvate 2-O-phosphotransferase | H+ + ADP + Phosphoenolpyruvate → Pyruvate + ATP | cytosol | 2.7.1.40 | NC_011144_1_3688962_3687583 | -
ATP:pyruvate,water phosphotransferase | Pyruvate + H2O + ATP → 3 H+ + Phosphate + AMP + Phosphoenolpyruvate | cytosol | 2.7.9.2 | NC_011143_1_232138_234459 or NC_011144_1_467300_469651 | -
GTP:pyruvate 2-O-phosphotransferase | H+ + Phosphoenolpyruvate + GDP → Pyruvate + GTP | cytosol | 2.7.1.40 | NC_011144_1_3688962_3687583 | -
CTP:pyruvate 2-O-phosphotransferase | H+ + Phosphoenolpyruvate + CDP → Pyruvate + CTP | cytosol | 2.7.1.40 | NC_011144_1_3688962_3687583 | -
CTP:D-fructose-6-phosphate 1-phosphotransferase | CTP + D-fructose-6-phosphate → H+ + CDP + D-fructose-1,6-bisphosphate | cytosol | 2.7.1.11 | NC_011144_1_460268_459360 | -
D-Fructose-1,6-bisphosphate 1-phosphohydrolase | H2O + D-fructose-1,6-bisphosphate → Phosphate + D-fructose-6-phosphate | cytosol | 3.1.3.11 | NC_011144_1_1851404_1850484 | -
ATP:D-fructose-6-phosphate 1-phosphotransferase | ATP + D-fructose-6-phosphate → H+ + ADP + D-fructose-1,6-bisphosphate | cytosol | 2.7.1.11 | NC_011144_1_460268_459360 | -
D-fructose-1,6-bisphosphate D-glyceraldehyde-3-phosphate-lyase (glycerone-phosphate-forming) | D-fructose-1,6-bisphosphate ⇌ Glycerone-phosphate + Glyceraldehyde3-phosphate | cytosol | 4.1.2.13, 4.1.2.7 | - | -
D-glyceraldehyde-3-phosphate aldose-ketose-isomerase | Glyceraldehyde3-phosphate ⇌ Glycerone-phosphate | cytosol | 5.3.1.1 | NC_011144_1_1963634_1962912 | -
Sedoheptulose 1,7-bisphosphate D-glyceraldehyde-3-phosphate-lyase | Sedoheptulose 1,7-bisphosphate ⇌ Glycerone-phosphate + D-Erythrose4-phosphate | cytosol | 4.1.2.13, 4.1.2.7 | - | -
D-Fructose 1-phosphate D-glyceraldehyde-3-phosphate-lyase | D-fructose-1-phosphate ⇌ Glycerone-phosphate + D-Glyceraldehyde | cytosol | 4.1.2.13, 4.1.2.7 | - | -
beta-D-fructose-1,6-bisphosphate D-glyceraldehyde-3-phosphate-lyase (glycerone-phosphate-forming) | 1,6-di-O-phosphonato-beta-D-fructofuranose ⇌ Glycerone-phosphate + Glyceraldehyde3-phosphate | cytosol | 4.1.2.13, 4.1.2.7 | - | -
D-Glyceraldehyde-3-phosphate:NAD+ oxidoreductase(phosphorylating) | Phosphate + NAD + Glyceraldehyde3-phosphate ⇌ H+ + NADH + 1,3-Bisphospho-D-glycerate | cytosol | 1.2.1.12 | NC_011144_1_3621700_3622704 | -
ATP:3-phospho-D-glycerate 1-phosphotransferase | 3-Phosphoglycerate + ATP ⇌ ADP + 1,3-Bisphospho-D-glycerate | cytosol | 2.7.2.3 | NC_011143_1_47366_46185 or NC_011144_1_3622724_3623923 | -
UTP:D-fructose-6-phosphate 1-phosphotransferase | UTP + D-fructose-6-phosphate → H+ + UDP + D-fructose-1,6-bisphosphate | cytosol | 2.7.1.11 | NC_011144_1_460268_459360 | -
ITP:D-fructose-6-phosphate 1-phosphotransferase | ITP + D-fructose-6-phosphate → H+ + IDP + D-fructose-1,6-bisphosphate | cytosol | 2.7.1.11 | NC_011144_1_460268_459360 | -
ITP:pyruvate 2-O-phosphotransferase | H+ + Phosphoenolpyruvate + IDP → Pyruvate + ITP | cytosol | 2.7.1.40 | NC_011144_1_3688962_3687583 | -
ITP:Sedoheptulose 7-phosphate 1-phosphotransferase | ITP + Sedoheptulose7-phosphate → H+ + IDP + Sedoheptulose 1,7-bisphosphate | cytosol | 2.7.1.11 | NC_011144_1_460268_459360 | -
ITP:D-Tagatose 6-phosphate 1-phosphotransferase | ITP + D-Tagatose 6-phosphate → H+ + IDP + D-Tagatose 1,6-biphosphate | cytosol | 2.7.1.11 | NC_011144_1_460268_459360 | -
ITP:D-fructose-6-phosphate 1-phosphotransferase | ITP + 6-O-phosphonato-beta-D-fructofuranose → H+ + IDP + 1,6-di-O-phosphonato-beta-D-fructofuranose | cytosol | 2.7.1.11 | NC_011144_1_460268_459360 | -
beta-D-Fructose 1,6-bisphosphate 1-phosphohydrolase | H2O + 1,6-di-O-phosphonato-beta-D-fructofuranose → Phosphate + 6-O-phosphonato-beta-D-fructofuranose | cytosol | 3.1.3.11 | NC_011144_1_1851404_1850484 | -
CTP:D-fructose-6-phosphate 1-phosphotransferase | CTP + 6-O-phosphonato-beta-D-fructofuranose → H+ + CDP + 1,6-di-O-phosphonato-beta-D-fructofuranose | cytosol | 2.7.1.11 | NC_011144_1_460268_459360 | -
Fructose-bisphosphatase | H2O + 1,6-di-O-phosphonato-beta-D-fructofuranose → Phosphate + D-fructose-6-phosphate | cytosol | 3.1.3.11 | NC_011144_1_1851404_1850484 | -
UTP:D-fructose-6-phosphate 1-phosphotransferase | UTP + 6-O-phosphonato-beta-D-fructofuranose → H+ + UDP + 1,6-di-O-phosphonato-beta-D-fructofuranose | cytosol | 2.7.1.11 | NC_011144_1_460268_459360 | -
ATP:D-fructose-6-phosphate 1-phosphotransferase | ATP + 6-O-phosphonato-beta-D-fructofuranose → H+ + ADP + 1,6-di-O-phosphonato-beta-D-fructofuranose | cytosol | 2.7.1.11 | NC_011144_1_460268_459360 | -
CTP:Sedoheptulose 7-phosphate 1-phosphotransferase | CTP + Sedoheptulose7-phosphate → H+ + CDP + Sedoheptulose 1,7-bisphosphate | cytosol | 2.7.1.11 | NC_011144_1_460268_459360 | -
CTP:D-Tagatose 6-phosphate 1-phosphotransferase | CTP + D-Tagatose 6-phosphate → H+ + CDP + D-Tagatose 1,6-biphosphate | cytosol | 2.7.1.11 | NC_011144_1_460268_459360 | -
UTP:pyruvate 2-O-phosphotransferase | H+ + UDP + Phosphoenolpyruvate → Pyruvate + UTP | cytosol | 2.7.1.40 | NC_011144_1_3688962_3687583 | -
UTP:Sedoheptulose 7-phosphate 1-phosphotransferase | UTP + Sedoheptulose7-phosphate → H+ + UDP + Sedoheptulose 1,7-bisphosphate | cytosol | 2.7.1.11 | NC_011144_1_460268_459360 | -
UTP:D-Tagatose 6-phosphate 1-phosphotransferase | UTP + D-Tagatose 6-phosphate → H+ + UDP + D-Tagatose 1,6-biphosphate | cytosol | 2.7.1.11 | NC_011144_1_460268_459360 | -
dATP:pyruvate 2-O-phosphotransferase | H+ + Phosphoenolpyruvate + dADP → Pyruvate + dATP | cytosol | 2.7.1.40 | NC_011144_1_3688962_3687583 | -
dGTP:pyruvate 2-O-phosphotransferase | H+ + Phosphoenolpyruvate + dGDP → Pyruvate + dGTP | cytosol | 2.7.1.40 | NC_011144_1_3688962_3687583 | -
NTP:pyruvate O2-phosphotransferase | H+ + Phosphoenolpyruvate + NDP → Pyruvate + NTP | cytosol | 2.7.1.40 | NC_011144_1_3688962_3687583 | -
2,3-bisphospho-D-glycerate 2-phosphohydrolase | H2O + DPG → 2 H+ + 3-Phosphoglycerate + Phosphate | cytosol | 5.4.2.11, 3.1.3.13 | NC_011143_1_32665_31997 or NC_011144_1_3378067_3377366 | -
2-Phospho-D-glycerate 2,3-phosphomutase | 2-Phospho-D-glycerate ⇌ 3-Phosphoglycerate | cytosol | 5.4.2.11, 3.1.3.13 | NC_011143_1_32665_31997 or NC_011144_1_3378067_3377366 | -
ATP:Sedoheptulose 7-phosphate 1-phosphotransferase | ATP + Sedoheptulose7-phosphate → H+ + ADP + Sedoheptulose 1,7-bisphosphate | cytosol | 2.7.1.11 | NC_011144_1_460268_459360 | -
ATP:D-tagatose-6-phosphate 1-phosphotransferase | ATP + D-Tagatose 6-phosphate → H+ + ADP + D-Tagatose 1,6-biphosphate | cytosol | 2.7.1.11 | NC_011144_1_460268_459360 | -
3-Phospho-D-erythronate hydro-lyase | 3-Phospho-D-erythronate ⇌ H2O + Phosphoenol-4-deoxy-3-tetrulosonate | cytosol | 4.2.1.11 | NC_011144_1_1957917_1956661 | -